Pathway: Bacterial secretion system - Streptococcus anginosus C238
KEGG pathway sanc03070
Organism: Streptococcus anginosus C238 (Prokaryotes > Bacteria > Bacilli > Streptococcus)
Derived from the reference map by orthology, which does not show that the pathway is active here.
Class: Environmental Information Processing > Membrane transport

[Genes]
secG (SANR_0937): putative preprotein translocase subunit SecG [K03075]
secY (SANR_1959): preprotein translocase subunit [K03076]
yajC (SANR_0246): preprotein translocase subunit YajC [K03210]
yajC1 (SANR_1707): preprotein translocase, YajC subunit [K03210]
yidC (SANR_1574): OxaA-like protein precursor [K03217]
SANR_1924: hypothetical protein [K03217]
secA (SANR_1661): preprotein translocase, SecA subunit [K03070; EC 7.4.2.8]
ftsY (SANR_0697): cell division protein [K03110]
ffh (SANR_1021): signal recognition particle protein [K03106; EC 3.6.5.4]
traG (SANR_1202): conjugal transfer protein [K03205; EC 7.4.2.8]
SANR_1317: TraG family protein [K03205; EC 7.4.2.8]
SANR_1368: hypothetical protein [K03205; EC 7.4.2.8]
SANR_1403: TraG family protein [K03205; EC 7.4.2.8]
SANR_1866: hypothetical protein [K03205; EC 7.4.2.8]
